Model Exported from COBRA Toolbox (pwendering/COMMIT): Reactions with no subsystem (part 4 of 9)
Organism: an organism or community that the file does not name
1795 reactions and 1051 genes.

569. MNXR94958_c
   H+ + Cis-dodec-5-enoyl-[acyl-carrier protein] (n-C12:1) + Malonyl-[acyl-carrier protein] → CO2 + 3-oxo-cis-myristol-7-eoyl-[acyl-carrier protein] + Acyl carrier protein  (cytosol)
   Genes: Soil796|Soil796.peg.3789

570. MNXR94945_c
   H+ + NADPH + 3-oxo-cis-myristol-7-eoyl-[acyl-carrier protein] → NADP+ + (R)-3-hydroxy-cis-myristol-7-eoyl-[acyl-carrier protein]  (cytosol)
   Genes: Soil796|Soil796.peg.2556 or Soil796|Soil796.peg.3285 or Soil796|Soil796.peg.4017 or Soil796|Soil796.peg.472 or Soil796|Soil796.peg.5050

571. MNXR94880_c
   (R)-3-hydroxy-cis-myristol-7-eoyl-[acyl-carrier protein] → H2O + Trans-3-cis-7-myristoleoyl-[acyl-carrier protein]  (cytosol)

572. MNXR97853_c
   H+ + NADH + Trans-3-cis-7-myristoleoyl-[acyl-carrier protein] → Cis-tetradec-7-enoyl-[acyl-carrier protein] (n-C14:1) + NAD+  (cytosol)
   Genes: Soil796|Soil796.peg.2231

573. MNXR99093_c
   Cis-tetradec-7-enoyl-[acyl-carrier protein] (n-C14:1) + H2O → H+ + Tetradecenoate (n-C14:1) + Acyl carrier protein  (cytosol)
   Genes: Soil796|Soil796.peg.3189

574. MNXR94759_c
   ATP + 2-Acyl-sn-glycero-3-phosphoethanolamine (n-C14:1) + Tetradecenoate (n-C14:1) → Diphosphate + AMP + Phosphatidylethanolamine (ditetradec-7-enoyl, n-C14:1)  (cytosol)
   Genes: Soil796|Soil796.peg.2596

575. MNXR94773_c
   ATP + 2-Acyl-sn-glycero-3-phosphoglycerol (n-C14:1) + Tetradecenoate (n-C14:1) → Diphosphate + AMP + Phosphatidylglycerol (ditetradec-7-enoyl, n-C14:1)  (cytosol)
   Genes: Soil796|Soil796.peg.2596

576. MNXR111351_c
   H+ + Malonyl-[acyl-carrier protein] + hexadecanoyl acp ⇌ a 3-oxooctadecanoyl-[acp] + CO2 + Acyl carrier protein  (cytosol)
   Genes: Soil796|Soil796.peg.1593 or Soil796|Soil796.peg.2100

577. MNXR122911_c
   H+ + a 3-oxooctadecanoyl-[acp] + NADPH → a (3R)-3-hydroxyoctadecanoyl-[acp] + NADP+  (cytosol)
   Genes: Soil796|Soil796.peg.2030 or Soil796|Soil796.peg.2169 or Soil796|Soil796.peg.2021 or Soil796|Soil796.peg.1593 or Soil796|Soil796.peg.2100 or Soil796|Soil796.peg.2026 or Soil796|Soil796.peg.1989 or Soil796|Soil796.peg.2143 or Soil796|Soil796.peg.2105

578. MNXR122912_c
   a (3R)-3-hydroxyoctadecanoyl-[acp] → H2O + Trans-octadec-2-enoyl-[acyl-carrier protein]  (cytosol)
   Genes: Soil796|Soil796.peg.1593 or Soil796|Soil796.peg.2100

579. MNXR111352_c
   H+ + a 3-oxooctadecanoyl-[acp] + NADPH ⇌ NADP+ + (R)-3-Hydroxyoctadecanoyl-[acyl-carrier protein]  (cytosol)
   Genes: Soil796|Soil796.peg.2556 or Soil796|Soil796.peg.2165 or Soil796|Soil796.peg.4722 or Soil796|Soil796.peg.5050 or Soil796|Soil796.peg.2215 or Soil796|Soil796.peg.4015 or Soil796|Soil796.peg.4872 or Soil796|Soil796.peg.2169 or Soil796|Soil796.peg.2026 or Soil796|Soil796.peg.4069 or Soil796|Soil796.peg.4048 or Soil796|Soil796.peg.2143 or Soil796|Soil796.peg.1201 or Soil796|Soil796.peg.1233 or Soil796|Soil796.peg.1989

580. MNXR110413_c
   Acetyl-CoA + 7 Malonyl-CoA + Acyl carrier protein ⇌ 7 CoA + 7 CO2 + 3,5,7,9,11,13,15-Heptaoxo-hexadecanoyl-[acp]  (cytosol)
   Genes: Soil796|Soil796.peg.3789

581. MNXR112693_c
   8 Malonyl-CoA + Acyl carrier protein ⇌ 8 CoA + 8 CO2 + 3,5,7,9,11,13,15-Heptaoxo-hexadecanoyl-[acp]  (cytosol)
   Genes: Soil796|Soil796.peg.3789

582. MNXR96378_c
   14 H+ + Acetoacetyl-ACP + 4 Malonyl-[acyl-carrier protein] + 10 NADPH → 4 CO2 + 5 H2O + 10 NADP+ + Dodecanoyl-ACP (n-C12:0ACP) + 4 Acyl carrier protein  (cytosol)
   Genes: Soil796|Soil796.peg.2556 or (Soil796|Soil796.peg.2556 and Soil796|Soil796.peg.3789)

583. MNXR99417_c
   2 H+ + Malonyl-[acyl-carrier protein] + NADPH + Dodecanoyl-ACP (n-C12:0ACP) → CO2 + Cis-tetradec-7-enoyl-[acyl-carrier protein] (n-C14:1) + H2O + NADP+ + Acyl carrier protein  (cytosol)
   Genes: (Soil796|Soil796.peg.161 and Soil796|Soil796.peg.2231) or (Soil796|Soil796.peg.2231 and Soil796|Soil796.peg.5050)

584. MNXR100914_c
   2 H+ + Malonyl-[acyl-carrier protein] + NADPH + Dodecanoyl-ACP (n-C12:0ACP) → CO2 + NADP+ + (R)-3-Hydroxytetradecanoyl-[acyl-carrier protein] + Acyl carrier protein  (cytosol)
   Genes: Soil796|Soil796.peg.2556 or (Soil796|Soil796.peg.1234 and Soil796|Soil796.peg.3789) or (Soil796|Soil796.peg.2556 and Soil796|Soil796.peg.3789) or (Soil796|Soil796.peg.3789 and Soil796|Soil796.peg.5050) or (Soil796|Soil796.peg.3789 and Soil796|Soil796.peg.549)

585. MNXR96380_c
   17 H+ + Acetoacetyl-ACP + 5 Malonyl-[acyl-carrier protein] + 12 NADPH → 5 CO2 + 6 H2O + 12 NADP+ + Myristoyl-ACP (n-C14:0ACP) + 5 Acyl carrier protein  (cytosol)
   Genes: Soil796|Soil796.peg.2556 or Soil796|Soil796.peg.4140 or (Soil796|Soil796.peg.2556 and Soil796|Soil796.peg.3789)

586. MNXR99418_c
   2 H+ + Malonyl-[acyl-carrier protein] + NADPH + Myristoyl-ACP (n-C14:0ACP) → CO2 + H2O + NADP+ + Cis-hexadec-9-enoyl-[acyl-carrier protein] (n-C16:1) + Acyl carrier protein  (cytosol)
   Genes: (Soil796|Soil796.peg.161 and Soil796|Soil796.peg.2231) or (Soil796|Soil796.peg.2231 and Soil796|Soil796.peg.5050)

587. MNXR99855_c
   Glycerol 3-phosphate + Myristoyl-ACP (n-C14:0ACP) → 1-tetradecanoyl-sn-glycerol 3-phosphate + Acyl carrier protein  (cytosol)

588. MNXR100926_c
   2 H+ + Malonyl-[acyl-carrier protein] + NADPH + Myristoyl-ACP (n-C14:0ACP) → CO2 + R-3-hydroxypalmitoyl-[acyl-carrier protein] + NADP+ + Acyl carrier protein  (cytosol)
   Genes: (Soil796|Soil796.peg.161 and Soil796|Soil796.peg.2231) or (Soil796|Soil796.peg.2231 and Soil796|Soil796.peg.5050)

589. MNXR96381_c
   16 H+ + Acetoacetyl-ACP + 5 Malonyl-[acyl-carrier protein] + 11 NADPH → 5 CO2 + Cis-tetradec-7-enoyl-[acyl-carrier protein] (n-C14:1) + 6 H2O + 11 NADP+ + 5 Acyl carrier protein  (cytosol)
   Genes: Soil796|Soil796.peg.2556

590. MNXR96386_c
   20 H+ + Acetoacetyl-ACP + 6 Malonyl-[acyl-carrier protein] + 14 NADPH → 6 CO2 + 7 H2O + Palmitoyl-ACP (n-C16:0ACP) + 14 NADP+ + 6 Acyl carrier protein  (cytosol)
   Genes: Soil796|Soil796.peg.2556 or Soil796|Soil796.peg.4140 or (Soil796|Soil796.peg.2556 and Soil796|Soil796.peg.3789)

591. MNXR99419_c
   2 H+ + Malonyl-[acyl-carrier protein] + Palmitoyl-ACP (n-C16:0ACP) + NADPH → CO2 + H2O + NADP+ + Cis-octadec-11-enoyl-[acyl-carrier protein] (n-C18:1) + Acyl carrier protein  (cytosol)
   Genes: (Soil796|Soil796.peg.161 and Soil796|Soil796.peg.2231) or (Soil796|Soil796.peg.2231 and Soil796|Soil796.peg.5050)

592. MNXR99857_c
   Palmitoyl-ACP (n-C16:0ACP) + Glycerol 3-phosphate → 1-hexadecanoyl-sn-glycerol 3-phosphate + Acyl carrier protein  (cytosol)
   Genes: Soil796|Soil796.peg.3658

593. MNXR101144_c
   H2O + 1-hexadecanoyl-sn-glycerol 3-phosphate ⇌ 2 H+ + Hexadecanoate (n-C16:0) + Glycerol 3-phosphate  (cytosol)
   Genes: Soil796|Soil796.peg.3734 or Soil796|Soil796.peg.182

594. MNXR99406_c
   4 H+ + Hexadecanoate (n-C16:0) + O2 + Malonyl-CoA + 3 NADPH → CoA + CO2 + 3 H2O + Octadecenoate (n-C18:1) + 3 NADP+  (cytosol)
   Genes: Soil796|Soil796.peg.1200 and Soil796|Soil796.peg.168 and Soil796|Soil796.peg.2215

595. MNXR117986_c
   Hexadecanoate (n-C16:0) + 3 Acetoacetyl-ACP + ATP → Diphosphate + AMP + 2 hexadecanoyl acp  (cytosol)
   Genes: Soil796|Soil796.peg.968

596. MNXR109259_c
   NADP+ + hexadecanoyl acp ⇌ H+ + Trans-Hexadec-2-enoyl-[acyl-carrier protein] + NADPH  (cytosol)
   Genes: Soil796|Soil796.peg.1593 or Soil796|Soil796.peg.2100

597. MNXR109258_c
   H+ + NADH + Trans-Hexadec-2-enoyl-[acyl-carrier protein] → NAD+ + hexadecanoyl acp  (cytosol)
   Genes: Soil796|Soil796.peg.168

598. MNXR115600_c
   a (3R)-3-hydroxyhexadecanoyl-[acp] ⇌ H2O + Trans-Hexadec-2-enoyl-[acyl-carrier protein]  (cytosol)
   Genes: Soil796|Soil796.peg.1593 or Soil796|Soil796.peg.2100

599. MNXR99894_c
   H2O + Glycerol 3-phosphate → Glycerol + Phosphate  (cytosol)
   Genes: Soil796|Soil796.peg.4301

600. MNXR95709_c
   H+ + NADH + D-Glyceraldehyde ⇌ NAD+ + Glycerol  (cytosol)
   Genes: Soil796|Soil796.peg.1885 or Soil796|Soil796.peg.2393

601. MNXR100348_c
   ATP + Glycerol → H+ + Glycerol 3-phosphate + ADP  (cytosol)
   Genes: Soil796|Soil796.peg.984

602. MNXR99877_c
   NADP+ + Glycerol 3-phosphate ⇌ H+ + NADPH + Dihydroxyacetone phosphate  (cytosol)
   Genes: Soil796|Soil796.peg.810

603. MNXR101551_c
   Dihydroxyacetone phosphate → Methylglyoxal + Phosphate  (cytosol)
   Genes: Soil796|Soil796.peg.4303 (can also be spontaneous)

604. MNXR95788_c
   H+ + Methylglyoxal + NADPH → Acetol + NADP+  (cytosol)
   Genes: Soil796|Soil796.peg.3065 or Soil796|Soil796.peg.3447

605. MNXR95790_c
   H+ + NADH + Acetol → NAD+ + (R)-Propane-1,2-diol  (cytosol)

606. MNXR95713_c
   H+ + NADH + D-Lactaldehyde ⇌ NAD+ + (R)-Propane-1,2-diol  (cytosol)

607. MNXR100354_c
   H2O + Methylglyoxal → H+ + D-Lactate  (cytosol)
   Genes: Soil796|Soil796.peg.1998 or Soil796|Soil796.peg.2536 or Soil796|Soil796.peg.1723

608. R11591_c
   D-Lactate + a quinone ⇌ Pyruvate + Hydroquinone (C15603)  (cytosol)
   Genes: Soil796|Soil796.peg.448

609. MNXR102515_c
   H+ + CoA + Pyruvate + Flavodoxin (oxidized) - obsolete → CO2 + Acetyl-CoA + Flavodoxin (reduced) - obsolete  (cytosol)
   Genes: Soil796|Soil796.peg.615 or (Soil796|Soil796.peg.4746 and Soil796|Soil796.peg.615)

610. MNXR101347_c
   H2O + Acetyl-CoA + Glyoxylate → H+ + CoA + L-Malate  (cytosol)
   Genes: Soil796|Soil796.peg.578

611. MNXR99705_c
   H2O + Fumarate ⇌ L-Malate  (cytosol)
   Genes: Soil796|Soil796.peg.1584 or Soil796|Soil796.peg.1592

612. MNXR101446_c
   NAD+ + L-Malate → NADH + CO2 + Pyruvate  (cytosol)
   Genes: Soil796|Soil796.peg.4771

613. MNXR103067_c
   H2O + Pyruvate + Ubiquinone-8 → CO2 + Ubiquinol-8 + Acetate  (cytosol)
   Genes: Soil796|Soil796.peg.3741

614. MNXR138035_c
   O Acetyl L homoserine + hydrogen sulfide ⇌ H+ + Acetate + L-Homocysteine  (cytosol)
   Genes: Soil796|Soil796.peg.2670 or Soil796|Soil796.peg.3094

615. MNXR138198_c
   L-Serine + L-Homocysteine → L Cystathionine C7H14N2O4S + H2O  (cytosol)

616. MNXR97014_c
   L Cystathionine C7H14N2O4S + H2O → Ammonium + 2-Oxobutanoate + L-Cysteine  (cytosol)
   Genes: Soil796|Soil796.peg.3094

617. MNXR134462_c
   2-Oxobutanoate + 2 Hydroxyethyl ThPP ⇌ 2 Aceto 2 hydroxybutanoate + Thiamine diphosphate  (cytosol)
   Genes: Soil796|Soil796.peg.733 or (Soil796|Soil796.peg.4065 and Soil796|Soil796.peg.734)

618. MNXR134507_c
   2 Aceto 2 hydroxybutanoate ⇌ R 3 Hydroxy 3 methyl 2 oxopentanoate  (cytosol)
   Genes: Soil796|Soil796.peg.735

619. MNXR134506_c
   2 3 Dihydroxy 3 methylvalerate + NADP+ ⇌ H+ + R 3 Hydroxy 3 methyl 2 oxopentanoate + NADPH  (cytosol)
   Genes: Soil796|Soil796.peg.735

620. MNXR100903_c
   (S)-2-Aceto-2-hydroxybutanoate ⇌ R 3 Hydroxy 3 methyl 2 oxopentanoate  (cytosol)
   Genes: Soil796|Soil796.peg.735

621. MNXR100905_c
   (R)-2,3-Dihydroxy-3-methylpentanoate + NADP+ ⇌ H+ + R 3 Hydroxy 3 methyl 2 oxopentanoate + NADPH  (cytosol)
   Genes: Soil796|Soil796.peg.735

622. MNXR105357_c
   Lipoamide C8H15NOS2 + 3 Carboxy 1 hydroxypropyl ThPP ⇌ Thiamine diphosphate + S Succinyldihydrolipoamide C12H20NO4S2  (cytosol)
   Genes: Soil796|Soil796.peg.4775

623. MNXR102428_c
   H+ + Pyruvate + Thiamine diphosphate → CO2 + 2 Hydroxyethyl ThPP  (cytosol)
   Genes: (Soil796|Soil796.peg.734 and Soil796|Soil796.peg.733) or Soil796|Soil796.peg.4065 or Soil796|Soil796.peg.3101 or Soil796|Soil796.peg.3795 or (Soil796|Soil796.peg.3566 and Soil796|Soil796.peg.406) or Soil796|Soil796.peg.3565

624. MNXR107912_c
   Thiamine diphosphate + ALCTT ⇌ 2 Hydroxyethyl ThPP + Pyruvate  (cytosol)
   Genes: (Soil796|Soil796.peg.734 and Soil796|Soil796.peg.4065) or Soil796|Soil796.peg.733

625. MNXR117600_c
   2 2 Hydroxyethyl ThPP + Pyruvate-dehydrogenase-lipoate → Thiamine diphosphate + Pyruvate-dehydrogenase-acetylDHlipoyl  (cytosol)
   Genes: Soil796|Soil796.peg.3566 or Soil796|Soil796.peg.3565 or Soil796|Soil796.peg.3101 or Soil796|Soil796.peg.3795

626. MNXR105310_c
   H+ + 2-Oxoglutarate + Thiamine diphosphate → CO2 + 3 Carboxy 1 hydroxypropyl ThPP  (cytosol)
   Genes: Soil796|Soil796.peg.4775

627. MNXR104756_c
   H2O + Thiamine diphosphate ⇌ H+ + Thiamin monophosphate + Phosphate  (cytosol)
   Genes: Soil796|Soil796.peg.4751

628. MNXR104907_c
   ATP + Thiamin monophosphate → Thiamine diphosphate + ADP  (cytosol)
   Genes: Soil796|Soil796.peg.816

629. MNXR95883_c
   (S)-2-Acetolactate + Thiamine diphosphate ⇌ 2 2 Hydroxyethyl ThPP + Pyruvate  (cytosol)
   Genes: Soil796|Soil796.peg.733 or Soil796|Soil796.peg.734

630. MNXR95215_c
   2-Oxobutanoate + 2 2 Hydroxyethyl ThPP ⇌ (S)-2-Aceto-2-hydroxybutanoate + Thiamine diphosphate  (cytosol)
   Genes: Soil796|Soil796.peg.733 or Soil796|Soil796.peg.734

631. MNXR101698_c
   Thiamine diphosphate + 4-Methyl-2-oxopentanoate → CO2 + 3-Methyl-1-hydroxybutyl-ThPP  (cytosol)
   Genes: Soil796|Soil796.peg.3566 or Soil796|Soil796.peg.3565

632. MNXR111209_c
   3-Methyl-1-hydroxybutyl-ThPP + Enzyme N6-(lipoyl)lysine → S 3 Methylbutanoyl dihydrolipoamide E + Thiamine diphosphate  (cytosol)
   Genes: Soil796|Soil796.peg.3566 or Soil796|Soil796.peg.3565

633. MNXR142209_c
   Dihydrolipoamide C8H17NOS2 + Isovaleryl-CoA ⇌ CoA + S 3 Methylbutanoyl dihydrolipoamide E  (cytosol)
   Genes: Soil796|Soil796.peg.3564 or Soil796|Soil796.peg.4822 or Soil796|Soil796.peg.408 or Soil796|Soil796.peg.37

634. MNXR107132_c
   4-Methyl-2-oxopentanoate + Enzyme N6-(lipoyl)lysine ⇌ CO2 + S 3 Methylbutanoyl dihydrolipoamide E  (cytosol)
   Genes: Soil796|Soil796.peg.3566 or Soil796|Soil796.peg.3565

635. MNXR108654_c
   Isovaleryl-CoA + Enzyme N6-(dihydrolipoyl)lysine ⇌ CoA + S 3 Methylbutanoyl dihydrolipoamide E  (cytosol)
   Genes: Soil796|Soil796.peg.37

636. MNXR101697_c
   Thiamine diphosphate + (S)-3-Methyl-2-oxopentanoate → CO2 + 2-Methyl-1-hydroxybutyl-ThPP  (cytosol)
   Genes: Soil796|Soil796.peg.3566 or Soil796|Soil796.peg.3565

637. MNXR111210_c
   2-Methyl-1-hydroxybutyl-ThPP + Enzyme N6-(lipoyl)lysine → Thiamine diphosphate + S 2 Methylbutanoyl dihydrolipoamide E  (cytosol)
   Genes: Soil796|Soil796.peg.3566 or Soil796|Soil796.peg.3565

638. MNXR114300_c
   2-Oxobutanoate + Thiamine diphosphate ⇌ CO2 + 2-(alpha-Hydroxypropyl)thiamine diphosphate  (cytosol)
   Genes: Soil796|Soil796.peg.3566 or Soil796|Soil796.peg.3565

639. MNXR114301_c
   2-(alpha-Hydroxypropyl)thiamine diphosphate + Enzyme N6-(lipoyl)lysine ⇌ Enzyme N6-(S-propyldihydrolipoyl)lysine + Thiamine diphosphate  (cytosol)
   Genes: Soil796|Soil796.peg.3566 or Soil796|Soil796.peg.3565

640. MNXR114302_c
   Propanoyl-CoA + Enzyme N6-(dihydrolipoyl)lysine ⇌ CoA + Enzyme N6-(S-propyldihydrolipoyl)lysine  (cytosol)
   Genes: Soil796|Soil796.peg.37

641. MNXR135216_c
   Dihydrolipoamide C8H17NOS2 + 2-Methylbutanoyl-CoA ⇌ CoA + S 2 Methylbutanoyl dihydrolipoamide E  (cytosol)
   Genes: Soil796|Soil796.peg.408 or Soil796|Soil796.peg.37 or Soil796|Soil796.peg.3564 or Soil796|Soil796.peg.4822

642. MNXR108002_c
   (S)-2-Methylbutanoyl-CoA + Enzyme N6-(dihydrolipoyl)lysine ⇌ CoA + S 2 Methylbutanoyl dihydrolipoamide E  (cytosol)
   Genes: Soil796|Soil796.peg.37

643. MNXR108745_c
   (S)-3-Methyl-2-oxopentanoate + Enzyme N6-(lipoyl)lysine ⇌ CO2 + S 2 Methylbutanoyl dihydrolipoamide E  (cytosol)
   Genes: Soil796|Soil796.peg.3566 or Soil796|Soil796.peg.3565

644. MNXR103107_c
   Pyruvate + ATP + Phosphate → H+ + Diphosphate + AMP + Phosphoenolpyruvate  (cytosol)
   Genes: Soil796|Soil796.peg.246 or Soil796|Soil796.peg.4639

645. MNXR97218_c
   H2O + D-Erythrose 4-phosphate + Phosphoenolpyruvate → 2-Dehydro-3-deoxy-D-arabino-heptonate 7-phosphate + Phosphate  (cytosol)
   Genes: Soil796|Soil796.peg.2321 or Soil796|Soil796.peg.991 or Soil796|Soil796.peg.996

646. MNXR97447_c
   2-Dehydro-3-deoxy-D-arabino-heptonate 7-phosphate → 3-Dehydroquinate + Phosphate  (cytosol)
   Genes: Soil796|Soil796.peg.1347

647. MNXR97449_c
   3-Dehydroquinate → H2O + 3-Dehydroshikimate  (cytosol)
   Genes: Soil796|Soil796.peg.1348

648. MNXR104378_c
   H+ + NADPH + 3-Dehydroshikimate → NADP+ + Shikimate  (cytosol)
   Genes: Soil796|Soil796.peg.1338 or Soil796|Soil796.peg.1347

649. MNXR104379_c
   ATP + Shikimate → H+ + Shikimate 5-phosphate + ADP  (cytosol)
   Genes: Soil796|Soil796.peg.1346

650. MNXR103226_c
   Shikimate 5-phosphate + Phosphoenolpyruvate ⇌ 5-O-(1-Carboxyvinyl)-3-phosphoshikimate + Phosphate  (cytosol)
   Genes: Soil796|Soil796.peg.4752

651. MNXR96709_c
   5-O-(1-Carboxyvinyl)-3-phosphoshikimate → Chorismate + Phosphate  (cytosol)
   Genes: Soil796|Soil796.peg.1345

652. MNXR95440_c
   Chorismate + L-Glutamine → 4-amino-4-deoxychorismate + L-Glutamate  (cytosol)
   Genes: Soil796|Soil796.peg.3584 or Soil796|Soil796.peg.3585 or (Soil796|Soil796.peg.3584 and Soil796|Soil796.peg.3585)

653. MNXR95436_c
   4-amino-4-deoxychorismate → H+ + Pyruvate + 4-Aminobenzoate  (cytosol)
   Genes: Soil796|Soil796.peg.1337

654. MNXR103140_c
   H2O + Pyruvate + ATP → 2 H+ + AMP + Phosphoenolpyruvate + Phosphate  (cytosol)
   Genes: Soil796|Soil796.peg.3496 or Soil796|Soil796.peg.4282

655. MNXR97932_c
   D-Glycerate 2-phosphate ⇌ H2O + Phosphoenolpyruvate  (cytosol)
   Genes: Soil796|Soil796.peg.2812

656. MNXR103371_c
   H+ + ADP + Phosphoenolpyruvate → Pyruvate + ATP  (cytosol)
   Genes: Soil796|Soil796.peg.1089 or Soil796|Soil796.peg.3789

657. MNXR103379_c
   H+ + Pyruvate → CO2 + Acetaldehyde  (cytosol)
   Genes: Soil796|Soil796.peg.2158

658. MNXR95725_c
   H+ + NADH + Acetaldehyde → Ethanol + NAD+  (cytosol)
   Genes: Soil796|Soil796.peg.2241

659. MNXR96457_c
   Hydrogen peroxide + Ethanol → 2 H2O + Acetaldehyde  (cytosol)
   Genes: Soil796|Soil796.peg.184

660. MNXR95749_c
   H2O + Acetaldehyde + NAD+ → 2 H+ + NADH + Acetate  (cytosol)
   Genes: Soil796|Soil796.peg.2072 or Soil796|Soil796.peg.2391 or Soil796|Soil796.peg.2511 or Soil796|Soil796.peg.2710 or Soil796|Soil796.peg.3644 or Soil796|Soil796.peg.3675

661. MNXR139782_c
   O-Acetyl-L-serine + L-Homocysteine ⇌ H+ + Acetate + L-Cystathionine  (cytosol)
   Genes: Soil796|Soil796.peg.2777

662. MNXR105307_c
   Acetate + ATP ⇌ Diphosphate + acetyl AMP  (cytosol)
   Genes: Soil796|Soil796.peg.2436 or Soil796|Soil796.peg.2040

663. MNXR105304_c
   CoA + acetyl AMP ⇌ AMP + Acetyl-CoA  (cytosol)
   Genes: Soil796|Soil796.peg.2436 or Soil796|Soil796.peg.2040

664. MNXR103319_c
   Acetyl-CoA + Phosphate ⇌ CoA + Acetyl phosphate  (cytosol)
   Genes: Soil796|Soil796.peg.4987

665. MNXR104275_c
   Acetyl-CoA + L-Serine ⇌ CoA + O-Acetyl-L-serine  (cytosol)
   Genes: Soil796|Soil796.peg.152

666. MNXR95414_c
   O-Acetyl-L-serine + 2 hydrogen selenide → H+ + Acetate + L-selenocysteine  (cytosol)
   Genes: Soil796|Soil796.peg.2284

667. MNXR95637_c
   L-Cysteine + O Acetyl L homoserine ⇌ Acetate + L-Cystathionine  (cytosol)
   Genes: Soil796|Soil796.peg.2670

668. MNXR95265_c
   O Acetyl L homoserine + L-selenocysteine ⇌ Acetate + L-selenocystathionine  (cytosol)
   Genes: Soil796|Soil796.peg.2670

669. MNXR104315_c
   H2O + L-selenocystathionine ⇌ 2 Ammonium + 2-Oxobutanoate + L-selenocysteine  (cytosol)
   Genes: Soil796|Soil796.peg.2670

670. MNXR123878_c
   L-selenocysteine + a reduced unknown electron carrier → 2 H+ + L-Alanine + 2 hydrogen selenide + 2 an oxidized unknown electron carrier  (cytosol)
   Genes: Soil796|Soil796.peg.150 or Soil796|Soil796.peg.654

671. MNXR104504_c
   Pyruvate + L-Serine ⇌ L-Alanine + Hydroxypyruvate  (cytosol)
   Genes: Soil796|Soil796.peg.3775

672. MNXR138901_c
   ATP + L-Alanine + UDP-N-acetylmuramate → H+ + ADP + Phosphate + UDP-N-acetylmuramoyl-L-alanine  (cytosol)
   Genes: Soil796|Soil796.peg.1046

673. MNXR138900_c
   ATP + D-Glutamate + UDP-N-acetylmuramoyl-L-alanine → H+ + ADP + Phosphate + UDP-N-acetylmuramoyl-L-alanyl-D-glutamate  (cytosol)
   Genes: Soil796|Soil796.peg.1043

674. MNXR138890_c
   ATP + Meso-2,6-Diaminoheptanedioate + UDP-N-acetylmuramoyl-L-alanyl-D-glutamate → H+ + UDP-N-acetylmuramoyl-L-alanyl-D-gamma-glutamyl-meso-2,6-diaminopimelate + ADP + Phosphate  (cytosol)
   Genes: Soil796|Soil796.peg.1040

675. MNXR109004_c
   UDP-N-acetylmuramoyl-L-alanyl-D-gamma-glutamyl-meso-2,6-diaminopimelate + ATP + D-Alanyl-D-alanine → H+ + UDP-N-acetylmuramoyl-L-alanyl-D-glutamyl-meso-2,6-diaminopimeloyl-D-alanyl-D-alanine + ADP + Phosphate  (cytosol)
   Genes: Soil796|Soil796.peg.1041

676. MNXR95618_c
   L-Alanine + Glyoxylate ⇌ Pyruvate + Glycine  (cytosol)
   Genes: Soil796|Soil796.peg.3775 and Soil796|Soil796.peg.3775

677. MNXR105217_c
   L-Valine + Pyruvate ⇌ 3-Methyl-2-oxobutanoate + L-Alanine  (cytosol)
   Genes: Soil796|Soil796.peg.2486

678. MNXR101702_c
   5,10-Methylenetetrahydrofolate + H2O + 3-Methyl-2-oxobutanoate → 5,6,7,8-Tetrahydrofolate + 2-Dehydropantoate  (cytosol)
   Genes: Soil796|Soil796.peg.3827

679. MNXR100068_c
   5,6,7,8-Tetrahydrofolate + S Aminomethyldihydrolipoylprotein CH6NS2X → Ammonium + 5,10-Methylenetetrahydrofolate + Dihydrolipolprotein H2S2X  (cytosol)
   Genes: Soil796|Soil796.peg.32 or Soil796|Soil796.peg.4359

680. MNXR100069_c
   NAD+ + Dihydrolipolprotein H2S2X → H+ + NADH + Lipoylprotein S2X  (cytosol)
   Genes: Soil796|Soil796.peg.36 or (Soil796|Soil796.peg.1357 and Soil796|Soil796.peg.1702)

681. MNXR100067_c
   H+ + Glycine + Lipoylprotein S2X → CO2 + S Aminomethyldihydrolipoylprotein CH6NS2X  (cytosol)
   Genes: Soil796|Soil796.peg.1404

682. MNXR142211_c
   S Aminomethyldihydrolipoylprotein CH6NS2X + Tetrahydrofolate → Ammonium + 5 10 Methylenetetrahydrofolate + Dihydrolipolprotein H2S2X  (cytosol)
   Genes: Soil796|Soil796.peg.1399 and Soil796|Soil796.peg.32

683. MNXR141868_c
   5-Methyltetrahydrofolate + NADP+ ⇌ H+ + NADPH + 5 10 Methylenetetrahydrofolate  (cytosol)
   Genes: Soil796|Soil796.peg.1006 or Soil796|Soil796.peg.4373 or Soil796|Soil796.peg.599

684. MNXR141865_c
   NADP+ + 5 10 Methylenetetrahydrofolate ⇌ 5,10-Methenyltetrahydrofolate + NADPH  (cytosol)
   Genes: Soil796|Soil796.peg.2762 and Soil796|Soil796.peg.2762

685. MNXR101748_c
   H2O + 5,10-Methenyltetrahydrofolate ⇌ H+ + 10-Formyltetrahydrofolate  (cytosol)
   Genes: Soil796|Soil796.peg.2762

686. MNXR99669_c
   H2O + 10-Formyltetrahydrofolate → H+ + Formate + 5,6,7,8-Tetrahydrofolate  (cytosol)
   Genes: Soil796|Soil796.peg.4366

687. MNXR106606_c
   H2O + 2 Formaldehyde ⇌ H+ + Methanol + Formate  (cytosol)
   Genes: Soil796|Soil796.peg.1885

688. MNXR103159_c
   Methanol + Hydrogen peroxide → 2 H2O + Formaldehyde  (cytosol)
   Genes: Soil796|Soil796.peg.3713

689. MNXR99239_c
   Formaldehyde + Reduced glutathione ⇌ Hydroxymethylglutathione  (cytosol)
   Genes: none (spontaneous)

690. MNXR99237_c
   Hydroxymethylglutathione + NAD+ ⇌ H+ + NADH + S-Formylglutathione  (cytosol)
   Genes: Soil796|Soil796.peg.2393

691. MNXR104357_c
   H2O + S-Formylglutathione → H+ + Formate + Reduced glutathione  (cytosol)

692. MNXR106403_c
   Formate + NADP+ ⇌ CO2 + NADPH  (cytosol)
   Genes: Soil796|Soil796.peg.1948 or Soil796|Soil796.peg.1088 or Soil796|Soil796.peg.3258

693. MNXR112589_c
   H+ + NADH + trichloroethene + 2 H2O + O2 ⇌ 2 Formate + 6 Chloride + NAD+  (cytosol)
   Genes: Soil796|Soil796.peg.545 or Soil796|Soil796.peg.2116 or Soil796|Soil796.peg.2147 or Soil796|Soil796.peg.2094

694. MNXR100446_c
   Hydrogen peroxide + 2 Reduced glutathione → Oxidized glutathione + 2 H2O  (cytosol)
   Genes: Soil796|Soil796.peg.4345 or Soil796|Soil796.peg.4349

695. MNXR101793_c
   Oxidized glutathione + 2 Mycothiol (reduced) ⇌ 2 Reduced glutathione + Mycothiol (oxidized - dimer)  (cytosol)
   Genes: Soil796|Soil796.peg.706

696. MNXR101792_c
   NADP+ + 2 Mycothiol (reduced) ⇌ H+ + NADPH + Mycothiol (oxidized - dimer)  (cytosol)
   Genes: Soil796|Soil796.peg.706

697. MNXR101009_c
   Reduced glutathione + NAD+ + D-Lactaldehyde ⇌ H+ + NADH + (R)-S-Lactoylglutathione  (cytosol)
   Genes: Soil796|Soil796.peg.2393

698. MNXR100353_c
   (R)-S-Lactoylglutathione + H2O → H+ + D-Lactate + Reduced glutathione  (cytosol)
   Genes: Soil796|Soil796.peg.1751 or Soil796|Soil796.peg.2444

699. MNXR100097_c
   2 Reduced glutathione + NAD+ ⇌ H+ + NADH + Oxidized glutathione  (cytosol)
   Genes: Soil796|Soil796.peg.1702 or Soil796|Soil796.peg.2694 or Soil796|Soil796.peg.36 or Soil796|Soil796.peg.706 or Soil796|Soil796.peg.1476

700. MNXR100098_c
   H+ + Oxidized glutathione + NADPH → NADP+ + 2 Reduced glutathione  (cytosol)
   Genes: Soil796|Soil796.peg.1702 or Soil796|Soil796.peg.2694 or Soil796|Soil796.peg.36 or Soil796|Soil796.peg.706 or Soil796|Soil796.peg.1476

701. MNXR121649_c
   Hydroxymethylglutathione + NAD(P)+ → H+ + S-Formylglutathione + NAD(P)H  (cytosol)
   Genes: Soil796|Soil796.peg.2393

702. MNXR114980_c
   H2O + L-Aspartate + NAD(P)+ ⇌ H+ + Ammonium + Oxaloacetate + NAD(P)H  (cytosol)
   Genes: Soil796|Soil796.peg.2073

703. MNXR116050_c
   H+ + O2 + methane + NAD(P)H → Methanol + H2O + NAD(P)+  (cytosol)
   Genes: Soil796|Soil796.peg.2246

704. MNXR123246_c
   Succinic semialdehyde + H2O + NAD(P)+ → 2 H+ + Succinate + NAD(P)H  (cytosol)
   Genes: Soil796|Soil796.peg.548

705. MNXR123789_c
   2 H+ + 3 Hydroxy L 1 pyrroline 5 carboxylate + NAD(P)H → trans 4 Hydroxy L proline + NAD(P)+  (cytosol)
   Genes: Soil796|Soil796.peg.2311

706. MNXR117383_c
   L-RHAMNOFURANOSE + NAD(P)+ → H+ + L-rhamnono-1,4-lactone + NAD(P)H  (cytosol)
   Genes: Soil796|Soil796.peg.2026 or Soil796|Soil796.peg.2143

707. MNXR115935_c
   H+ + Dihydroxyacetone phosphate + NAD(P)H → Glycerol 3-phosphate + NAD(P)+  (cytosol)
   Genes: Soil796|Soil796.peg.810

708. MNXR118956_c
   2 D-Glucose 6-phosphate + NAD(P)+ ⇌ H+ + 6-phospho-D-glucono-1,5-lactone + NAD(P)H  (cytosol)
   Genes: Soil796|Soil796.peg.2599

709. MNXR115864_c
   H+ + estrone + NAD(P)H → 17beta-estradiol + NAD(P)+  (cytosol)
   Genes: Soil796|Soil796.peg.472

710. MNXR114970_c
   Cis-1,2-Dihydroxy-4-methylcyclohexa-3,5-diene-1-carboxylate + NAD(P)+ ⇌ CO2 + 4-Methylcatechol + NAD(P)H  (cytosol)
   Genes: Soil796|Soil796.peg.3212

711. MNXR108728_c
   H+ + (2S,4S)-4-hydroxy-2,3,4,5-tetrahydrodipicolinate + NAD(P)H → H2O + tetrahydrodipicolinate + NAD(P)+  (cytosol)
   Genes: Soil796|Soil796.peg.919

712. MNXR117346_c
   H+ + 2,5-didehydro-D-gluconate + NAD(P)H ⇌ 2-keto-L-gulonate + NAD(P)+  (cytosol)
   Genes: Soil796|Soil796.peg.3447 or Soil796|Soil796.peg.457

713. MNXR114918_c
   3 H+ + 2 3 Hydroxyanthranilate + O2 + NAD(P)H → CO2 + 2 Ammonium + Catechol + NAD(P)+  (cytosol)
   Genes: Soil796|Soil796.peg.1387

714. MNXR96456_c
   Catechol + O2 → 2-Hydroxymuconate semialdehyde  (cytosol)

715. MNXR125782_c
   2-Hydroxymuconate semialdehyde + H2O → 2 H+ + 2-Oxopent-4-enoate + Formate  (cytosol)
   Genes: Soil796|Soil796.peg.2152

716. MNXR126136_c
   H2O + 2-Oxopent-4-enoate → 4-Hydroxy-2-oxopentanoate  (cytosol)
   Genes: Soil796|Soil796.peg.2209 or Soil796|Soil796.peg.724

717. MNXR100679_c
   4-Hydroxy-2-oxopentanoate → Pyruvate + Acetaldehyde  (cytosol)
   Genes: Soil796|Soil796.peg.2207

718. MNXR97073_c
   H+ + D-Alanine + H2O + FAD ⇌ Ammonium + Pyruvate + FADH2  (cytosol)
   Genes: Soil796|Soil796.peg.2379

719. MNXR138959_c
   L-Lactate + 2 Ferricytochrome c C42H52FeN8O6S2 ⇌ 2 H+ + Pyruvate + 2 Ferrocytochrome C  (cytosol)
   Genes: Soil796|Soil796.peg.4061 or Soil796|Soil796.peg.3947

720. MNXR95844_c
   Ammonium + Chorismate ⇌ H+ + Anthranilate + H2O + Pyruvate  (cytosol)
   Genes: Soil796|Soil796.peg.3585

721. MNXR134416_c
   3 Oxo 2 methylpropanoate + L-Alanine ⇌ L 3 Amino isobutyrate + Pyruvate  (cytosol)
   Genes: Soil796|Soil796.peg.405

722. MNXR108720_c
   L-Alanine + (S)-methylmalonate-semialdehyde ⇌ L 3 Amino isobutyrate + Pyruvate  (cytosol)
   Genes: Soil796|Soil796.peg.1735 or Soil796|Soil796.peg.405 or Soil796|Soil796.peg.1734

723. MNXR108721_c
   2-Oxoglutarate + L 3 Amino isobutyrate ⇌ 2 L-Glutamate + (S)-methylmalonate-semialdehyde  (cytosol)
   Genes: Soil796|Soil796.peg.1735

724. MNXR100024_c
   Ammonium + ATP + L-Glutamate → H+ + L-Glutamine + ADP + Phosphate  (cytosol)
   Genes: Soil796|Soil796.peg.3834 and Soil796|Soil796.peg.49

725. MNXR95843_c
   Chorismate + L-Glutamine → H+ + Anthranilate + Pyruvate + L-Glutamate  (cytosol)
   Genes: Soil796|Soil796.peg.3585 or Soil796|Soil796.peg.3587 or (Soil796|Soil796.peg.3585 and Soil796|Soil796.peg.3587)

726. MNXR116061_c
   (S)-4-hydroxy-2-oxopentanoate ⇌ Pyruvate + Acetaldehyde  (cytosol)
   Genes: Soil796|Soil796.peg.2207

727. MNXR123129_c
   H+ + Pyruvate + Acetaldehyde → ACETOIN + CO2  (cytosol)
   Genes: Soil796|Soil796.peg.3741

728. MNXR112943_c
   CoA + ACETOIN + NAD+ → H+ + NADH + Acetyl-CoA + Acetaldehyde  (cytosol)
   Genes: Soil796|Soil796.peg.36 or Soil796|Soil796.peg.407 or Soil796|Soil796.peg.2694

729. MNXR132738_c
   H2O + Acetyl-CoA + 3-Methyl-2-oxobutanoate → H+ + CoA + 2 Isopropylmalate  (cytosol)
   Genes: Soil796|Soil796.peg.4938

730. MNXR132709_c
   2 Isopropylmalate ⇌ 2-Isopropylmaleate + H2O  (cytosol)
   Genes: Soil796|Soil796.peg.806 or Soil796|Soil796.peg.805 or (Soil796|Soil796.peg.806 and Soil796|Soil796.peg.805)

731. MNXR100827_c
   3-Carboxy-2-hydroxy-4-methylpentanoate ⇌ 2-Isopropylmaleate + H2O  (cytosol)
   Genes: Soil796|Soil796.peg.805 and Soil796|Soil796.peg.806

732. MNXR141683_c
   3 Isopropylmalate ⇌ 2-Isopropylmaleate + H2O  (cytosol)
   Genes: Soil796|Soil796.peg.806 or Soil796|Soil796.peg.805 or (Soil796|Soil796.peg.805 and Soil796|Soil796.peg.806)

733. MNXR95220_c
   Acetyl-CoA + Carboxybiotin carboxyl carrier protein → Malonyl-CoA + Holo carboxylase  (cytosol)
   Genes: Soil796|Soil796.peg.1669 or Soil796|Soil796.peg.3550 or (Soil796|Soil796.peg.5083 and Soil796|Soil796.peg.3550) or Soil796|Soil796.peg.1669 or Soil796|Soil796.peg.5083

734. MNXR99386_c
   3 H+ + Decanoate (n-C10:0) + Malonyl-CoA + 2 NADPH → CoA + CO2 + Dodecanoate (n-C12:0) + H2O + 2 NADP+  (cytosol)
   Genes: Soil796|Soil796.peg.3189 or (Soil796|Soil796.peg.1200 and Soil796|Soil796.peg.168 and Soil796|Soil796.peg.2215)

735. MNXR122922_c
   H+ + Butyryl ACP + Malonyl-CoA ⇌ CoA + CO2 + 3-Oxohexanoyl-[acyl-carrier protein]  (cytosol)
   Genes: Soil796|Soil796.peg.1593 or Soil796|Soil796.peg.2100

736. MNXR122847_c
   H+ + 3-Oxohexanoyl-[acyl-carrier protein] + NADPH → NADP+ + a (3R)-3-hydroxyhexanoyl-[acp]  (cytosol)
   Genes: Soil796|Soil796.peg.2030 or Soil796|Soil796.peg.2169 or Soil796|Soil796.peg.2021 or Soil796|Soil796.peg.1593 or Soil796|Soil796.peg.2100 or Soil796|Soil796.peg.2026 or Soil796|Soil796.peg.1989 or Soil796|Soil796.peg.2143 or Soil796|Soil796.peg.2105

737. MNXR122848_c
   a (3R)-3-hydroxyhexanoyl-[acp] ⇌ H2O + Trans-Hex-2-enoyl-[acyl-carrier protein]  (cytosol)
   Genes: Soil796|Soil796.peg.1593 or Soil796|Soil796.peg.2100

738. MNXR109246_c
   H+ + NADH + Trans-Hex-2-enoyl-[acyl-carrier protein] → Hexanoyl ACP + NAD+  (cytosol)
   Genes: Soil796|Soil796.peg.168

739. MNXR109248_c
   H+ + Malonyl-[acyl-carrier protein] + Hexanoyl ACP → CO2 + 3-Oxooctanoyl-[acyl-carrier protein] + Acyl carrier protein  (cytosol)
   Genes: Soil796|Soil796.peg.3791 and Soil796|Soil796.peg.3789

740. MNXR122923_c
   H+ + Hexanoyl ACP + Malonyl-CoA ⇌ CoA + CO2 + 3-Oxooctanoyl-[acyl-carrier protein]  (cytosol)
   Genes: Soil796|Soil796.peg.1593 or Soil796|Soil796.peg.2100

741. MNXR109247_c
   Hexanoyl ACP + NADP+ ⇌ H+ + Trans-Hex-2-enoyl-[acyl-carrier protein] + NADPH  (cytosol)
   Genes: Soil796|Soil796.peg.1593 or Soil796|Soil796.peg.2100

742. MNXR122925_c
   H+ + Decanoyl ACP + Malonyl-CoA ⇌ CoA + CO2 + 3-Oxododecanoyl-[acyl-carrier protein]  (cytosol)
   Genes: Soil796|Soil796.peg.1593 or Soil796|Soil796.peg.2100

743. MNXR122850_c
   H+ + 3-Oxododecanoyl-[acyl-carrier protein] + NADPH → NADP+ + a (3R)-3-hydroxydodecanoyl-[acp]  (cytosol)
   Genes: Soil796|Soil796.peg.2030 or Soil796|Soil796.peg.2169 or Soil796|Soil796.peg.2021 or Soil796|Soil796.peg.1593 or Soil796|Soil796.peg.2100 or Soil796|Soil796.peg.2026 or Soil796|Soil796.peg.1989 or Soil796|Soil796.peg.2143 or Soil796|Soil796.peg.2105

744. MNXR122851_c
   a (3R)-3-hydroxydodecanoyl-[acp] ⇌ H2O + Trans-Dodec-2-enoyl-[acyl-carrier protein]  (cytosol)
   Genes: Soil796|Soil796.peg.1593 or Soil796|Soil796.peg.2100

745. MNXR109080_c
   2 H+ + NADH + Trans-Dodec-2-enoyl-[acyl-carrier protein] → Dodecanoyl ACP + NAD+  (cytosol)
   Genes: Soil796|Soil796.peg.168

746. MNXR109082_c
   Malonyl-[acyl-carrier protein] + Dodecanoyl ACP → CO2 + 3-Oxotetradecanoyl-[acyl-carrier protein] + Acyl carrier protein  (cytosol)
   Genes: Soil796|Soil796.peg.3789 and Soil796|Soil796.peg.3791

747. MNXR122926_c
   H+ + Malonyl-CoA + Dodecanoyl ACP ⇌ CoA + CO2 + 3-Oxotetradecanoyl-[acyl-carrier protein]  (cytosol)
   Genes: Soil796|Soil796.peg.1593 or Soil796|Soil796.peg.2100

748. MNXR135825_c
   Dodecanoyl ACP + Glycerol 3-phosphate → 1-dodecanoyl-sn-glycerol 3-phosphate + Acyl carrier protein  (cytosol)
   Genes: Soil796|Soil796.peg.3658

749. MNXR109081_c
   NADP+ + Dodecanoyl ACP ⇌ H+ + Trans-Dodec-2-enoyl-[acyl-carrier protein] + NADPH  (cytosol)
   Genes: Soil796|Soil796.peg.1593 or Soil796|Soil796.peg.2100

750. R11671_c
   Acetyl-CoA + Malonyl-CoA ⇌ 2 Dodecanoyl ACP  (cytosol)
   Genes: Soil796|Soil796.peg.2556 or Soil796|Soil796.peg.2165 or Soil796|Soil796.peg.4722 or Soil796|Soil796.peg.5050 or Soil796|Soil796.peg.2215 or Soil796|Soil796.peg.4015 or Soil796|Soil796.peg.4872 or Soil796|Soil796.peg.2169 or Soil796|Soil796.peg.2026 or Soil796|Soil796.peg.4069 or Soil796|Soil796.peg.4048 or Soil796|Soil796.peg.2143 or Soil796|Soil796.peg.1201 or Soil796|Soil796.peg.1233 or Soil796|Soil796.peg.1989 or Soil796|Soil796.peg.168 or Soil796|Soil796.peg.3792 or Soil796|Soil796.peg.3789 or Soil796|Soil796.peg.3791

751. MNXR122927_c
   H+ + Malonyl-CoA + Myristoyl ACP ⇌ CoA + CO2 + 3-Oxohexadecanoyl-[acyl-carrier protein]  (cytosol)
   Genes: Soil796|Soil796.peg.1593 or Soil796|Soil796.peg.2100

752. MNXR122852_c
   H+ + 3-Oxohexadecanoyl-[acyl-carrier protein] + NADPH → a (3R)-3-hydroxyhexadecanoyl-[acp] + NADP+  (cytosol)
   Genes: Soil796|Soil796.peg.2030 or Soil796|Soil796.peg.2169 or Soil796|Soil796.peg.2021 or Soil796|Soil796.peg.1593 or Soil796|Soil796.peg.2100 or Soil796|Soil796.peg.2026 or Soil796|Soil796.peg.1989 or Soil796|Soil796.peg.2143 or Soil796|Soil796.peg.2105

753. MNXR106487_c
   Pyruvate + Malonyl-CoA ⇌ Acetyl-CoA + Oxaloacetate  (cytosol)
   Genes: Soil796|Soil796.peg.1695 or Soil796|Soil796.peg.1669

754. MNXR106546_c
   Malyl CoA ⇌ Acetyl-CoA + Glyoxylate  (cytosol)
   Genes: Soil796|Soil796.peg.1421

755. MNXR95363_c
   H2O + Acetyl-CoA → H+ + CoA + Acetate  (cytosol)
   Genes: Soil796|Soil796.peg.2167

756. MNXR139372_c
   Acrylate + Acetyl-CoA ⇌ Acetate + Acrylyl CoA  (cytosol)
   Genes: Soil796|Soil796.peg.2221 or Soil796|Soil796.peg.2220

757. MNXR113927_c
   itaconate + Acetyl-CoA ⇌ itaconyl-CoA + Acetate  (cytosol)
   Genes: Soil796|Soil796.peg.2167

758. MNXR100884_c
   CoA + itaconate + ATP ⇌ itaconyl-CoA + ADP + Phosphate  (cytosol)
   Genes: Soil796|Soil796.peg.2688 or Soil796|Soil796.peg.2689

759. MNXR100691_c
   3 Hydroxypropanoyl CoA ⇌ H2O + Acrylyl CoA  (cytosol)
   Genes: Soil796|Soil796.peg.3624 or Soil796|Soil796.peg.3510 or Soil796|Soil796.peg.2034 or Soil796|Soil796.peg.4644 or Soil796|Soil796.peg.5130 or Soil796|Soil796.peg.2705 or Soil796|Soil796.peg.3627 or Soil796|Soil796.peg.1443 or Soil796|Soil796.peg.4979 or Soil796|Soil796.peg.2133 or Soil796|Soil796.peg.4555 or Soil796|Soil796.peg.3787 or Soil796|Soil796.peg.2230 or Soil796|Soil796.peg.2132 or Soil796|Soil796.peg.5087 or Soil796|Soil796.peg.5124 or Soil796|Soil796.peg.1419 or Soil796|Soil796.peg.4160 or Soil796|Soil796.peg.2131 or Soil796|Soil796.peg.5134 or Soil796|Soil796.peg.4853 or Soil796|Soil796.peg.2141 or Soil796|Soil796.peg.3508 or Soil796|Soil796.peg.4050 or Soil796|Soil796.peg.4724 or Soil796|Soil796.peg.4267 or Soil796|Soil796.peg.5025 or Soil796|Soil796.peg.4560 or Soil796|Soil796.peg.2083